# Biosynthesis of various plant secondary metabolites - Moraxella catarrhalis 25240
KEGG pathway mcs00999
Organism: Moraxella catarrhalis 25240 (Prokaryotes > Bacteria > other Gammaproteobacteria > Moraxella)
Genes are placed on KEGG's reference pathway by orthology. The organism may not use every step.
Class: Metabolism > Biosynthesis of other secondary metabolites

## Reactions
- L-Methionine => S-Adenosyl-L-methionine. Orthophosphate + Diphosphate + S-Adenosyl-L-methionine <=> ATP + L-Methionine + H2O (R00177, EC 2.5.1.6). Catalysed by S-adenosylmethionine synthetase: metK (DR90_1277).
- 3-Dehydroshikimate => 3,5-Dehydroshikimate. 3-Dehydroshikimate + NADP+ <=> 3,5-Dehydroshikimate + NADPH + H+ (R12885, EC 1.1.1.25). Catalysed by shikimate dehydrogenase: aroE (DR90_1672).
